Anaplerotic Reactions in Bosea thiooxidans DSM 9653
Subsystem of EMBL GEMs Bosea thiooxidans DSM 9653, a genome-scale metabolic model of Bosea thiooxidans DSM 9653. It holds 6 reactions and 9 genes.
The model file names no subsystems; reactions are grouped by the subsystem or pathway that their identifiers have in BiGG, VMH, KEGG or MetaCyc, so a group may be only a fragment of its pathway.

reaction | equation | compartment | EC | gene rule | PMID
MALS: Malate synthase | Acetyl-CoA + Glyoxylate + H2O → Coenzyme A + H+ + L-Malate | cytosol | 2.3.3.9 | WP_079591860.1 | -
ME2: Malic enzyme (NADP) | L-Malate + Nicotinamide adenine dinucleotide phosphate → CO2 + Nicotinamide adenine dinucleotide phosphate - reduced + Pyruvate | cytosol | 1.1.1.40 | WP_055726638.1 or WP_055730630.1 | -
PPA: Inorganic diphosphatase | H2O + Diphosphate → H+ + 2 Phosphate | cytosol | 3.6.1.1 | WP_055727704.1 or WP_055729080.1 or WP_055729098.1 or WP_055730362.1 | -
PPA2: Inorganic triphosphatase | H2O + Inorganic triphosphate → H+ + Phosphate + Diphosphate | cytosol | 3.6.1.25 | WP_055727704.1 or WP_055729080.1 or WP_055730362.1 | -
PPC: Phosphoenolpyruvate carboxylase | CO2 + H2O + Phosphoenolpyruvate → H+ + Oxaloacetate + Phosphate | cytosol | 4.1.1.31 | WP_055728018.1 | -
PPCK: Phosphoenolpyruvate carboxykinase | ATP + Oxaloacetate → ADP + CO2 + Phosphoenolpyruvate | cytosol | 4.1.1.49 | WP_055730136.1 | -

Genes: WP_079591860.1, WP_055726638.1, WP_055730630.1, WP_055727704.1, WP_055729080.1, WP_055729098.1, WP_055730362.1, WP_055728018.1, WP_055730136.1